Fructose and mannose metabolism - Pseudoxanthomonas sp. JC1303
KEGG pathway psjc00051
Organism: Pseudoxanthomonas sp. JC1303
Projected from a reference pathway through KEGG orthologs, so not all of it need apply to this organism.
Only part of this genome's gene assignments is listed here.
Class: Metabolism > Carbohydrate metabolism

Reactions:
- D-Glyceraldehyde 3-phosphate <=> Glycerone phosphate (R01015, EC 5.3.1.1). Catalysed by triosephosphate isomerase (TIM): tpiA (ACORQU_00535).
